Metabolic pathways - Variovorax sp. PMC12 (part 4 of 10)
KEGG pathway vam01100
Organism: Variovorax sp. PMC12 (Prokaryotes > Bacteria > Betaproteobacteria > Variovorax)
The steps and any description are KEGG's general ones. This genome's genes are matched to them by orthology.

[Glycine cleavage system (module M00621, complete in this genome)]
Step 1: Glycine + Lipoylprotein <=> [Protein]-S8-aminomethyldihydrolipoyllysine + CO2 (R03425, EC 1.4.4.2). Catalysed by glycine cleavage system P protein (glycine dehydrogenase): C4F17_01700.
Step 2: [Protein]-S8-aminomethyldihydrolipoyllysine + Tetrahydrofolate <=> Dihydrolipoylprotein + 5,10-Methylenetetrahydrofolate + Ammonia (R04125, EC 2.1.2.10). Catalysed by glycine cleavage system T protein (aminomethyltransferase): gcvT (C4F17_01710).
Step 3: Dihydrolipoylprotein <=> Lipoylprotein. Dihydrolipoylprotein + NAD+ <=> Lipoylprotein + NADH + H+ (R03815, EC 1.8.1.4). Catalysed by dihydrolipoyl dehydrogenase: lpdA.
Step 4: From the substrate of step 2: Glycine + Tetrahydrofolate <=> Ammonia + 5,10-Methylenetetrahydrofolate. Glycine + Tetrahydrofolate + NAD+ <=> 5,10-Methylenetetrahydrofolate + Ammonia + CO2 + NADH + H+ (R01221, EC 1.4.1.27). Catalysed by glycine cleavage system P protein (glycine dehydrogenase): C4F17_01700; dihydrolipoyl dehydrogenase: lpdA; glycine cleavage system T protein (aminomethyltransferase): gcvT; glycine cleavage system H protein: gcvH (C4F17_01705).

[Leucine biosynthesis, 2-oxoisovalerate => 2-oxoisocaproate (module M00432, complete in this genome)]
Step 1: 3-Methyl-2-oxobutanoic acid + Acetyl-CoA <=> alpha-Isopropylmalate. alpha-Isopropylmalate + CoA <=> Acetyl-CoA + 3-Methyl-2-oxobutanoic acid + H2O (R01213, EC 2.3.3.13). Catalysed by 2-isopropylmalate synthase: leuA (C4F17_03785), C4F17_03790.
Step 2: alpha-Isopropylmalate => (2R,3S)-3-Isopropylmalate. alpha-Isopropylmalate <=> 2-Isopropylmaleate + H2O (R03968, EC 4.2.1.33). Catalysed by 3-isopropylmalate/(R)-2-methylmalate dehydratase large subunit: leuC (C4F17_11305), C4F17_27805, C4F17_31610; 3-isopropylmalate/(R)-2-methylmalate dehydratase small subunit: leuD (C4F17_11310), C4F17_27800, C4F17_31615. Then: (2R,3S)-3-Isopropylmalate <=> 2-Isopropylmaleate + H2O (R04001, EC 4.2.1.33). Catalysed by 3-isopropylmalate/(R)-2-methylmalate dehydratase large subunit: leuC, C4F17_27805, C4F17_31610; 3-isopropylmalate/(R)-2-methylmalate dehydratase small subunit: leuD, C4F17_27800, C4F17_31615.
Step 3: (2R,3S)-3-Isopropylmalate <=> 4-Methyl-2-oxopentanoate. (2R,3S)-3-Isopropylmalate + NAD+ <=> (2S)-2-Isopropyl-3-oxosuccinate + NADH + H+ (R04426, EC 1.1.1.85). Catalysed by 3-isopropylmalate dehydrogenase: leuB (C4F17_11315). Then: 4-Methyl-2-oxopentanoate + CO2 <=> (2S)-2-Isopropyl-3-oxosuccinate (R01652). Non-enzymatic.

[Fatty acid biosynthesis, initiation (module M00082, complete in this genome)]
Step 1: Acetyl-CoA <=> Malonyl-CoA. ATP + Acetyl-CoA + HCO3- <=> ADP + Orthophosphate + Malonyl-CoA (R00742, EC 6.4.1.2). Catalysed by acetyl-CoA carboxylase, biotin carboxylase subunit: accC (C4F17_14430), accC (C4F17_27100); acetyl-CoA carboxylase carboxyl transferase subunit alpha: C4F17_07585; acetyl-CoA carboxylase carboxyl transferase subunit beta: C4F17_11350; acetyl-CoA carboxylase biotin carboxyl carrier protein: C4F17_14435, C4F17_27095, C4F17_27115; acetyl-CoA/propionyl-CoA/long-chain acyl-CoA carboxylase, biotin carboxylase, biotin carboxyl carrier protein: C4F17_20360.
Step 2: Malonyl-CoA <=> Malonyl-[acyl-carrier protein]. Malonyl-CoA + Acyl-carrier protein <=> CoA + Malonyl-[acyl-carrier protein] (R01626, EC 2.3.1.39). Catalysed by [acyl-carrier-protein] S-malonyltransferase: fabD (C4F17_11465).
Step 3: From the substrate of step 1: Acetyl-CoA <=> Acetyl-[acyl-carrier protein]. Reaction R01624. No gene is listed for this step.
Step 4: Acetyl-[acyl-carrier protein] + Malonyl-[acyl-carrier protein] <=> Acetoacetyl-[acp]. Reaction R04355 (C4F17_01215, C4F17_16020, C4F17_17490, C4F17_00705, fabF, C4F17_18895), as in step 1 of module M00083.
Alternative to steps 3-4: Acetyl-CoA + Malonyl-[acyl-carrier protein] <=> Acetoacetyl-[acp]. Acetyl-CoA + Malonyl-[acyl-carrier protein] <=> Acetoacetyl-[acp] + CoA + CO2 (R10707, EC 2.3.1.180). Catalysed by 3-oxoacyl-[acyl-carrier-protein] synthase III: C4F17_01185, C4F17_03630, C4F17_11470.

[dTDP-L-Rha biosynthesis, Glc-1P => dTDP-L-Rha (module M00793, complete in this genome)]
Step 1: D-Glucose 1-phosphate <=> dTDP-glucose. dTTP + D-Glucose 1-phosphate <=> Diphosphate + dTDP-glucose (R02328, EC 2.7.7.24). Catalysed by glucose-1-phosphate thymidylyltransferase: rfbA (C4F17_15450).
Step 2: dTDP-glucose <=> dTDP-4-oxo-6-deoxy-D-glucose. dTDP-glucose <=> dTDP-4-oxo-6-deoxy-D-glucose + H2O (R06513, EC 4.2.1.46). Catalysed by dTDP-glucose 4,6-dehydratase: rfbB (C4F17_15460).
Step 3: dTDP-4-oxo-6-deoxy-D-glucose <=> dTDP-4-dehydro-beta-L-rhamnose (R06514, EC 5.1.3.13). Catalysed by dTDP-4-dehydrorhamnose 3,5-epimerase: rfbC (C4F17_15380).
Step 4: dTDP-4-dehydro-beta-L-rhamnose <=> dTDP-L-rhamnose. dTDP-L-rhamnose + NADP+ <=> dTDP-4-dehydro-beta-L-rhamnose + NADPH + H+ (R02777, EC 1.1.1.133). Catalysed by dTDP-4-dehydrorhamnose reductase: C4F17_15455.

[Lipoic acid biosynthesis, plants and bacteria, octanoyl-ACP => dihydrolipoyl-E2/H (module M00881, complete in this genome)]
Step 1: Octanoyl-[acp] <=> [Lipoyl-carrier protein E2]-N6-octanoyl-L-lysine. Octanoyl-[acp] + Lipoyl-carrier protein E2 <=> [Lipoyl-carrier protein E2]-N6-octanoyl-L-lysine + Acyl-carrier protein (R12427, EC 2.3.1.181). Catalysed by lipoyl(octanoyl) transferase: lipB (C4F17_21525).
Step 2: [Lipoyl-carrier protein E2]-N6-octanoyl-L-lysine <=> Enzyme N6-(dihydrolipoyl)lysine. [Lipoyl-carrier protein E2]-N6-octanoyl-L-lysine + [Fe-S] cluster scaffold protein carrying a [4Fe-4S]2+ cluster + 2 S-Adenosyl-L-methionine + 2 Reduced [2Fe-2S] ferredoxin + 8 H+ <=> Enzyme N6-(dihydrolipoyl)lysine + [Fe-S] cluster scaffold protein + 2 Hydrogen sulfide + 4 Fe2+ + 2 L-Methionine + 2 5'-Deoxyadenosine + 2 Oxidized [2Fe-2S] ferredoxin (R12423, EC 2.8.1.8). Catalysed by lipoyl synthase: lipA (C4F17_21520).
Step 3: From the substrate of step 1: Octanoyl-[acp] <=> [Glycine cleavage system H]-N6-octanoyl-L-lysine. Octanoyl-[acp] + Glycine cleavage system H <=> [Glycine cleavage system H]-N6-octanoyl-L-lysine + Acyl-carrier protein (R12428, EC 2.3.1.181). Catalysed by lipoyl(octanoyl) transferase: lipB.
Step 4: [Glycine cleavage system H]-N6-octanoyl-L-lysine <=> Dihydrolipoylprotein. [Glycine cleavage system H]-N6-octanoyl-L-lysine + [Fe-S] cluster scaffold protein carrying a [4Fe-4S]2+ cluster + 2 S-Adenosyl-L-methionine + 2 Reduced [2Fe-2S] ferredoxin + 8 H+ <=> Dihydrolipoylprotein + [Fe-S] cluster scaffold protein + 2 Hydrogen sulfide + 4 Fe2+ + 2 L-Methionine + 2 5'-Deoxyadenosine + 2 Oxidized [2Fe-2S] ferredoxin (R12424, EC 2.8.1.8). Catalysed by lipoyl synthase: lipA.

[Guanine ribonucleotide degradation, GMP => Urate (module M00959, complete in this genome)]
Step 1: GMP <=> Guanosine. GMP + H2O <=> Guanosine + Orthophosphate (R01227, EC 3.1.3.5). Catalysed by 5'-nucleotidase: C4F17_10170, C4F17_13805, C4F17_31450; 5'/3'-nucleotidase: C4F17_00410.
Step 2: Guanosine <=> Guanine. Guanosine + Orthophosphate <=> Guanine + alpha-D-Ribose 1-phosphate (R02147, EC 2.4.2.1). Catalysed by purine-nucleoside/S-methyl-5'-thioadenosine phosphorylase / adenosine deaminase: pgeF; purine/pyrimidine-nucleoside phosphorylase: C4F17_26525.
Step 3: Guanine <=> Xanthine. Guanine + H2O <=> Xanthine + Ammonia (R01676, EC 3.5.4.3). Catalysed by guanine deaminase: C4F17_14795, guaD (C4F17_30910).
Step 4: Xanthine <=> Urate. Reaction R02103 (C4F17_28970, C4F17_28965, xdhA, xdhB, C4F17_28960), as in step 7 of module M00958.

[UDP-MurNAc biosynthesis, anhMurNAc => UDP-MurNAc (module M00996, complete in this genome)]
Step 1: 1,6-Anhydro-N-acetyl-beta-muramate <=> N-Acetylmuramic acid 6-phosphate. ATP + 1,6-Anhydro-N-acetyl-beta-muramate + H2O <=> ADP + N-Acetylmuramic acid 6-phosphate (R12755, EC 2.7.1.170). Catalysed by anhydro-N-acetylmuramic acid kinase: C4F17_22720.
Step 2: N-Acetylmuramic acid 6-phosphate <=> N-Acetylmuramate. N-Acetylmuramic acid 6-phosphate + H2O <=> N-Acetylmuramate + Orthophosphate (R11785, EC 3.1.3.105). Catalysed by N-acetyl-D-muramate 6-phosphate phosphatase: gph (C4F17_10330).
Step 3: N-Acetylmuramate <=> N-Acetylmuramic acid alpha-1-phosphate. N-Acetylmuramate + ATP <=> N-Acetylmuramic acid alpha-1-phosphate + ADP (R11024, EC 2.7.1.221). Catalysed by N-acetylmuramate 1-kinase: C4F17_19200.
Step 4: N-Acetylmuramic acid alpha-1-phosphate <=> UDP-N-acetylmuramate. N-Acetylmuramic acid alpha-1-phosphate + UTP <=> UDP-N-acetylmuramate + Diphosphate (R11025, EC 2.7.7.99). Catalysed by N-acetyl-alpha-D-muramate 1-phosphate uridylyltransferase: C4F17_19310.

[Serine biosynthesis, glycerate-3P => serine (module M00020, complete in this genome)]
Step 1: 3-Phospho-D-glycerate <=> 3-Phosphonooxypyruvate. 3-Phospho-D-glycerate + NAD+ <=> 3-Phosphonooxypyruvate + NADH + H+ (R01513, EC 1.1.1.95). Catalysed by D-3-phosphoglycerate dehydrogenase / 2-oxoglutarate reductase: C4F17_06445, C4F17_08310, C4F17_24940, C4F17_31775.
Step 2: 3-Phosphonooxypyruvate <=> O-Phospho-L-serine. O-Phospho-L-serine + 2-Oxoglutarate <=> 3-Phosphonooxypyruvate + L-Glutamate (R04173, EC 2.6.1.52). Catalysed by phosphoserine aminotransferase: C4F17_10355.
Step 3: O-Phospho-L-serine <=> L-Serine. O-Phospho-L-serine + H2O <=> L-Serine + Orthophosphate (R00582, EC 3.1.3.3). Catalysed by phosphoserine phosphatase: serB (C4F17_06730).

[Phenylalanine biosynthesis, chorismate => phenylpyruvate => phenylalanine (module M00024, complete in this genome)]
Step 1: Chorismate <=> Prephenate (R01715, EC 5.4.99.5). Catalysed by chorismate mutase / prephenate dehydratase: C4F17_10360, C4F17_27900.
Step 2: Prephenate <=> Phenylpyruvate. Prephenate <=> Phenylpyruvate + H2O + CO2 (R01373, EC 4.2.1.51, 4.2.1.91). Catalysed by cyclohexadienyl dehydratase: C4F17_22215; chorismate mutase / prephenate dehydratase: C4F17_10360, C4F17_27900.
Step 3: Phenylpyruvate <=> L-Phenylalanine. L-Phenylalanine + 2-Oxoglutarate <=> Phenylpyruvate + L-Glutamate (R00694, EC 2.6.1.1, 2.6.1.57, 2.6.1.9). Catalysed by aspartate aminotransferase: C4F17_17185, C4F17_27085; histidinol-phosphate aminotransferase: C4F17_03350, C4F17_06855, C4F17_11000, C4F17_13235, C4F17_16435; aromatic-amino-acid transaminase: C4F17_02805.

[Proline biosynthesis, glutamate => proline (module M00015, complete in this genome)]
Step 1: L-Glutamate <=> L-Glutamyl 5-phosphate. ATP + L-Glutamate <=> ADP + L-Glutamyl 5-phosphate (R00239, EC 2.7.2.11). Catalysed by glutamate 5-kinase: C4F17_24820.
Step 2: L-Glutamyl 5-phosphate <=> L-Glutamate 5-semialdehyde. L-Glutamate 5-semialdehyde + Orthophosphate + NADP+ <=> L-Glutamyl 5-phosphate + NADPH + H+ (R03313, EC 1.2.1.41). Catalysed by glutamate-5-semialdehyde dehydrogenase: C4F17_16545.
Step 3: L-Glutamate 5-semialdehyde <=> (S)-1-Pyrroline-5-carboxylate. L-Glutamate 5-semialdehyde <=> (S)-1-Pyrroline-5-carboxylate + H2O (R03314). Non-enzymatic.
Step 4: (S)-1-Pyrroline-5-carboxylate <=> L-Proline. L-Proline + NADP+ <=> (S)-1-Pyrroline-5-carboxylate + NADPH + H+ (R01251, EC 1.5.1.2). Catalysed by pyrroline-5-carboxylate reductase: C4F17_20385.

[UDP-Glc biosynthesis, Glc => UDP-Glc (module M00549, complete in this genome)]
Step 1: alpha-D-Glucose <=> alpha-D-Glucose 6-phosphate. Reaction R01786 (C4F17_14240), as in step 1 of module M00001.
Step 2: alpha-D-Glucose 6-phosphate <=> D-Glucose 1-phosphate. D-Glucose 1-phosphate <=> alpha-D-Glucose 6-phosphate (R00959, EC 5.4.2.2). Catalysed by phosphoglucomutase: C4F17_04420.
Step 3: D-Glucose 1-phosphate <=> UDP-glucose. UTP + D-Glucose 1-phosphate <=> Diphosphate + UDP-glucose (R00289, EC 2.7.7.9). Catalysed by UTP--glucose-1-phosphate uridylyltransferase: galU (C4F17_12065).

[Assimilatory nitrate reduction, nitrate => ammonia (module M00531, complete in this genome)]
Step 1: Nitrate <=> Nitrite. Nitrite + Acceptor + H2O <=> Nitrate + Reduced acceptor (R00798, EC 1.7.99.-). Catalysed by assimilatory nitrate reductase catalytic subunit: C4F17_08980.
Step 2: Nitrite <=> Ammonia. Ammonia + 3 NAD+ + 2 H2O <=> Nitrite + 3 NADH + 3 H+ (R00787, EC 1.7.1.4). Catalysed by nitrite reductase [NAD(P)H] small subunit: nirD (C4F17_08975); nitrite reductase [NAD(P)H] large subunit: C4F17_08970. Alternatively: Ammonia + 3 NADP+ + 2 H2O <=> Nitrite + 3 NADPH + 3 H+ (R00789, EC 1.7.1.4). Catalysed by nitrite reductase [NAD(P)H] small subunit: nirD; nitrite reductase [NAD(P)H] large subunit: C4F17_08970.

[Pyruvate oxidation, pyruvate => acetyl-CoA (module M00307, complete in this genome)]
Step 1: Pyruvate + Thiamin diphosphate => 2-(alpha-Hydroxyethyl)thiamine diphosphate. Pyruvate + Thiamin diphosphate <=> 2-(alpha-Hydroxyethyl)thiamine diphosphate + CO2 (R00014, EC 1.2.4.1, 2.2.1.6). Catalysed by pyruvate dehydrogenase E1 component: aceE (C4F17_02915), C4F17_19940; acetolactate synthase I/II/III large subunit: ilvB, C4F17_08530, C4F17_29150; acetolactate synthase I/III small subunit: C4F17_03765.
Step 2: 2-(alpha-Hydroxyethyl)thiamine diphosphate + Enzyme N6-(lipoyl)lysine <=> [Dihydrolipoyllysine-residue acetyltransferase] S-acetyldihydrolipoyllysine + Thiamin diphosphate (R03270, EC 1.2.4.1). Catalysed by pyruvate dehydrogenase E1 component: aceE, C4F17_19940.
Step 3: [Dihydrolipoyllysine-residue acetyltransferase] S-acetyldihydrolipoyllysine => Acetyl-CoA + Enzyme N6-(dihydrolipoyl)lysine. Acetyl-CoA + Enzyme N6-(dihydrolipoyl)lysine <=> CoA + [Dihydrolipoyllysine-residue acetyltransferase] S-acetyldihydrolipoyllysine (R02569, EC 2.3.1.12). Catalysed by pyruvate dehydrogenase E2 component (dihydrolipoyllysine-residue acetyltransferase): aceF (C4F17_02920).
Alternative to steps 1-3: Pyruvate <=> Acetyl-CoA. Pyruvate + CoA + NAD+ <=> Acetyl-CoA + CO2 + NADH + H+ (R00209, EC 1.2.1.104). Catalysed by pyruvate dehydrogenase E1 component: aceE, C4F17_19940; dihydrolipoyl dehydrogenase: lpdA; pyruvate dehydrogenase E2 component (dihydrolipoyllysine-residue acetyltransferase): aceF. Alternatively: 2 Reduced ferredoxin + Acetyl-CoA + CO2 + 2 H+ <=> 2 Oxidized ferredoxin + Pyruvate + CoA (R01196, EC 1.2.7.11). Catalysed by 2-oxoglutarate/2-oxoacid ferredoxin oxidoreductase subunit alpha: C4F17_30490; 2-oxoglutarate/2-oxoacid ferredoxin oxidoreductase subunit beta: C4F17_30495.
Step 4: Enzyme N6-(dihydrolipoyl)lysine <=> Enzyme N6-(lipoyl)lysine. Reaction R07618 (lpdA), as in step 6 of module M00009.

[Phosphatidylethanolamine (PE) biosynthesis, PA => PS => PE (module M00093, complete in this genome)]
Step 1: Phosphatidate <=> CDP-diacylglycerol. CTP + Phosphatidate <=> Diphosphate + CDP-diacylglycerol (R01799, EC 2.7.7.41). Catalysed by phosphatidate cytidylyltransferase: C4F17_06590, C4F17_14525, C4F17_22780.
Step 2: CDP-diacylglycerol <=> Phosphatidylserine. CDP-diacylglycerol + L-Serine <=> CMP + Phosphatidylserine (R01800, EC 2.7.8.8). Catalysed by CDP-diacylglycerol---serine O-phosphatidyltransferase: pssA (C4F17_03780), C4F17_08355.
Step 3: Phosphatidylserine <=> Phosphatidylethanolamine. Phosphatidylserine <=> Phosphatidylethanolamine + CO2 (R02055, EC 4.1.1.65). Catalysed by phosphatidylserine decarboxylase: psd (C4F17_00040).

[Arginine biosynthesis, ornithine => arginine (module M00844, complete in this genome)]
Step 1: Carbamoyl phosphate + L-Ornithine <=> L-Citrulline. Carbamoyl phosphate + L-Ornithine <=> Orthophosphate + L-Citrulline (R01398, EC 2.1.3.3). Catalysed by ornithine carbamoyltransferase: argF (C4F17_11140), C4F17_32285.
Step 2: L-Citrulline + L-Aspartate <=> N-(L-Arginino)succinate. ATP + L-Citrulline + L-Aspartate <=> AMP + Diphosphate + N-(L-Arginino)succinate (R01954, EC 6.3.4.5). Catalysed by argininosuccinate synthase: C4F17_26520.
Step 3: N-(L-Arginino)succinate <=> L-Arginine + Fumarate. N-(L-Arginino)succinate <=> Fumarate + L-Arginine (R01086, EC 4.3.2.1). Catalysed by argininosuccinate lyase: argH (C4F17_11610).

[GDP-Man biosynthesis, Fru-6P => GDP-Man (module M01000, complete in this genome)]
Step 1: D-Fructose 6-phosphate <=> D-Mannose 6-phosphate. D-Mannose 6-phosphate <=> D-Fructose 6-phosphate (R00772, EC 5.3.1.8). Catalysed by mannose-1-phosphate guanylyltransferase / mannose-6-phosphate isomerase: C4F17_05190.
Step 2: D-Mannose 6-phosphate <=> D-Mannose 1-phosphate (R01818, EC 5.4.2.8). Catalysed by phosphomannomutase: C4F17_10065.
Step 3: D-Mannose 1-phosphate <=> GDP-mannose. GTP + D-Mannose 1-phosphate <=> Diphosphate + GDP-mannose (R00885, EC 2.7.7.13). Catalysed by mannose-1-phosphate guanylyltransferase / mannose-6-phosphate isomerase: C4F17_05190.

[GDP-D-Rha biosynthesis, GDP-Man => GDP-D-Rha (module M01018, complete in this genome)]
Step 1: GDP-mannose <=> GDP-4-dehydro-6-deoxy-D-mannose. GDP-mannose <=> GDP-4-dehydro-6-deoxy-D-mannose + H2O (R00888, EC 4.2.1.47). Catalysed by GDPmannose 4,6-dehydratase: gmd (C4F17_05145).
Step 2: GDP-4-dehydro-6-deoxy-D-mannose <=> GDP-6-deoxy-D-mannose. GDP-6-deoxy-D-mannose + NAD+ <=> GDP-4-dehydro-6-deoxy-D-mannose + NADH + H+ (R03397, EC 1.1.1.281). Catalysed by GDP-4-dehydro-6-deoxy-D-mannose reductase: C4F17_15435. Alternatively: GDP-6-deoxy-D-mannose + NADP+ <=> GDP-4-dehydro-6-deoxy-D-mannose + NADPH + H+ (R03399, EC 1.1.1.281). Catalysed by GDP-4-dehydro-6-deoxy-D-mannose reductase: C4F17_15435.

[Cysteine biosynthesis, serine => cysteine (module M00021, complete in this genome)]
Step 1: L-Serine <=> O-Acetyl-L-serine. L-Serine + Acetyl-CoA <=> O-Acetyl-L-serine + CoA (R00586, EC 2.3.1.30). Catalysed by serine O-acetyltransferase: C4F17_04250, cysE (C4F17_09135).
Step 2: O-Acetyl-L-serine + Hydrogen sulfide <=> L-Cysteine. O-Acetyl-L-serine + Hydrogen sulfide <=> L-Cysteine + Acetate (R00897, EC 2.5.1.47). Catalysed by cysteine synthase: cysK (C4F17_14890).

[Glutathione biosynthesis, glutamate => glutathione (module M00118, complete in this genome)]
Step 1: L-Glutamate <=> gamma-L-Glutamyl-L-cysteine. ATP + L-Glutamate + L-Cysteine <=> ADP + Orthophosphate + gamma-L-Glutamyl-L-cysteine (R00894, EC 6.3.2.2). Catalysed by glutamate---cysteine ligase: C4F17_09550, gshA (C4F17_16540); glutamate---cysteine ligase / carboxylate-amine ligase: C4F17_16250.
Step 2: gamma-L-Glutamyl-L-cysteine <=> Glutathione. ATP + gamma-L-Glutamyl-L-cysteine + Glycine <=> ADP + Orthophosphate + Glutathione (R00497, EC 6.3.2.3). Catalysed by glutathione synthase: C4F17_16520.

[Phosphate acetyltransferase-acetate kinase pathway, acetyl-CoA => acetate (module M00579, complete in this genome)]
Step 1: Acetyl-CoA <=> Acetyl phosphate. Acetyl-CoA + Orthophosphate <=> CoA + Acetyl phosphate (R00230, EC 2.3.1.8). Catalysed by phosphate acetyltransferase: C4F17_26350.
Step 2: Acetyl phosphate <=> Acetate. ATP + Acetate <=> ADP + Acetyl phosphate (R00315, EC 2.7.2.1). Catalysed by acetate kinase: C4F17_26260, C4F17_29405.

[Salicylate degradation, salicylate => gentisate (module M00638, complete in this genome)]
Step 1: Salicylate <=> 2,5-Dihydroxybenzoate. Salicylate + NADH + Oxygen + H+ <=> 2,5-Dihydroxybenzoate + NAD+ + H2O (R07709, EC 1.14.13.172). Catalysed by naphthalene 1,2-dioxygenase ferredoxin component: C4F17_05675; naphthalene 1,2-dioxygenase ferredoxin reductase component: C4F17_05700; salicylate 5-hydroxylase large subunit: C4F17_05695; salicylate 5-hydroxylase small subunit: C4F17_05690. Alternatively: Salicylate + NADPH + Oxygen + H+ <=> 2,5-Dihydroxybenzoate + NADP+ + H2O (R07710, EC 1.14.13.172). Catalysed by naphthalene 1,2-dioxygenase ferredoxin component: C4F17_05675; naphthalene 1,2-dioxygenase ferredoxin reductase component: C4F17_05700; salicylate 5-hydroxylase large subunit: C4F17_05695; salicylate 5-hydroxylase small subunit: C4F17_05690.

[Glycogen degradation, glycogen => glucose-6P (module M00855, complete in this genome)]
Step 1: Starch <=> D-Glucose 1-phosphate. Starch + Orthophosphate <=> Amylose + D-Glucose 1-phosphate (R02111, EC 2.4.1.1). Catalysed by glycogen phosphorylase: C4F17_16600; 4-alpha-glucanotransferase: C4F17_02170; glycogen debranching enzyme: glgX (C4F17_16585).
Step 2: D-Glucose 1-phosphate <=> D-Glucose 6-phosphate (R08639, EC 5.4.2.2). Catalysed by phosphoglucomutase: C4F17_04420.

[Proline degradation, proline => glutamate (module M00970, complete in this genome)]
Step 1: L-Proline <=> (S)-1-Pyrroline-5-carboxylate. L-Proline + Quinone <=> (S)-1-Pyrroline-5-carboxylate + Hydroquinone (R01253, EC 1.5.5.2). Catalysed by RHH-type transcriptional regulator, proline utilization regulon repressor / proline dehydrogenase / delta 1-pyrroline-5-carboxylate dehydrogenase: putA (C4F17_14085).
Step 2: (S)-1-Pyrroline-5-carboxylate <=> L-Glutamate 5-semialdehyde. L-Glutamate 5-semialdehyde <=> (S)-1-Pyrroline-5-carboxylate + H2O (R03314). Non-enzymatic.
Step 3: L-Glutamate 5-semialdehyde <=> L-Glutamate. L-Glutamate 5-semialdehyde + NADP+ + H2O <=> L-Glutamate + NADPH + H+ (R13148, EC 1.2.1.88). Catalysed by RHH-type transcriptional regulator, proline utilization regulon repressor / proline dehydrogenase / delta 1-pyrroline-5-carboxylate dehydrogenase: putA.

[Dicarboxylate-hydroxybutyrate cycle (module M00374, partly present)]
Step 1: Acetyl-CoA <=> Pyruvate. Reaction R01196 (C4F17_30490, C4F17_30495), as in the alternative to steps 1-3 of module M00307.
Step 2: Pyruvate <=> Phosphoenolpyruvate. ATP + Pyruvate + H2O <=> AMP + Phosphoenolpyruvate + Orthophosphate (R00199, EC 2.7.9.2). Catalysed by pyruvate, water dikinase: C4F17_00520.
Step 3: Phosphoenolpyruvate <=> Oxaloacetate. Orthophosphate + Oxaloacetate <=> H2O + Phosphoenolpyruvate + CO2 (R00345, EC 4.1.1.31). Catalysed by phosphoenolpyruvate carboxylase: C4F17_11550.
Step 4: Oxaloacetate <=> (S)-Malate. Reaction R00342 (C4F17_11260), as in step 10 of module M00009.
Step 5: (S)-Malate <=> Fumarate. Reaction R01082 (C4F17_07050, fumC), as in step 9 of module M00009.
Step 6: Fumarate <=> Succinate. Reaction R02164 (C4F17_11280, sdhB, sdhC, sdhD), as in step 8 of module M00009.
Step 7: Succinate <=> Succinyl-CoA. Reaction R00405 (C4F17_19680, C4F17_19675), as in step 7 of module M00009.
Step 8: Succinyl-CoA <=> Succinate semialdehyde. Reaction R09280. No gene is listed for this step.
Step 9: Succinate semialdehyde <=> 4-Hydroxybutanoic acid. Reaction R09281. No gene is listed for this step.
Step 10: 4-Hydroxybutanoic acid <=> 4-Hydroxybutyryl-CoA. Reaction R09279. No gene is listed for this step.
Step 11: 4-Hydroxybutyryl-CoA <=> Crotonoyl-CoA. 4-Hydroxybutyryl-CoA <=> Crotonoyl-CoA + H2O (R10782, EC 4.2.1.120). Catalysed by 4-hydroxybutyryl-CoA dehydratase / vinylacetyl-CoA-Delta-isomerase: C4F17_02945.
Step 12: Crotonoyl-CoA <=> (S)-3-Hydroxybutanoyl-CoA. Reaction R03026 (C4F17_22965, C4F17_14135, C4F17_30850), as in step 26 of module M00087.
Step 13: (S)-3-Hydroxybutanoyl-CoA <=> Acetoacetyl-CoA. Reaction R01975 (C4F17_30850, C4F17_04575, C4F17_14970, C4F17_15220), as in step 27 of module M00087.
Step 14: Acetoacetyl-CoA <=> Acetyl-CoA. Reaction R00238 (C4F17_00650, C4F17_02295, C4F17_04585, C4F17_14130, C4F17_14975, C4F17_16475, C4F17_22400, C4F17_22880, C4F17_30720, C4F17_30855, C4F17_31685, C4F17_00775, C4F17_15210), as in step 28 of module M00087.

[KDO2-lipid A biosynthesis, Raetz pathway, LpxL-LpxM type (module M00060, partly present)]
Step 1: UDP-N-acetyl-alpha-D-glucosamine <=> UDP-3-O-(3-hydroxytetradecanoyl)-N-acetylglucosamine. (3R)-3-Hydroxytetradecanoyl-[acyl-carrier protein] + UDP-N-acetyl-alpha-D-glucosamine <=> Acyl-carrier protein + UDP-3-O-(3-hydroxytetradecanoyl)-N-acetylglucosamine (R04567, EC 2.3.1.129). Catalysed by UDP-N-acetylglucosamine acyltransferase: C4F17_06555.
Step 2: UDP-3-O-(3-hydroxytetradecanoyl)-N-acetylglucosamine <=> UDP-3-O-(3-hydroxytetradecanoyl)-D-glucosamine. UDP-3-O-(3-hydroxytetradecanoyl)-N-acetylglucosamine + H2O <=> UDP-3-O-(3-hydroxytetradecanoyl)-D-glucosamine + Acetate (R04587, EC 3.5.1.108). Catalysed by UDP-3-O-[3-hydroxymyristoyl] N-acetylglucosamine deacetylase: C4F17_14545.
Step 3: UDP-3-O-(3-hydroxytetradecanoyl)-D-glucosamine <=> UDP-2,3-bis(3-hydroxytetradecanoyl)glucosamine. UDP-3-O-(3-hydroxytetradecanoyl)-D-glucosamine + (3R)-3-Hydroxytetradecanoyl-[acyl-carrier protein] <=> UDP-2,3-bis(3-hydroxytetradecanoyl)glucosamine + Acyl-carrier protein (R04550, EC 2.3.1.191). Catalysed by UDP-3-O-[3-hydroxymyristoyl] glucosamine N-acyltransferase: lpxD (C4F17_06565).
Step 4: UDP-2,3-bis(3-hydroxytetradecanoyl)glucosamine <=> Lipid X. UDP-2,3-bis(3-hydroxytetradecanoyl)glucosamine + H2O <=> UMP + Lipid X (R04549, EC 3.6.1.54). Catalysed by UDP-2,3-diacylglucosamine hydrolase: C4F17_07615.
Step 5: UDP-2,3-bis(3-hydroxytetradecanoyl)glucosamine + Lipid X <=> Lipid A disaccharide. UDP-2,3-bis(3-hydroxytetradecanoyl)glucosamine + Lipid X <=> UDP + Lipid A disaccharide (R04606, EC 2.4.1.182). Catalysed by lipid-A-disaccharide synthase: lpxB (C4F17_06550).
Step 6: Lipid A disaccharide <=> 2,3,2'3'-Tetrakis(3-hydroxytetradecanoyl)-D-glucosaminyl-1,6-beta-D-glucosamine 1,4'-bisphosphate. ATP + Lipid A disaccharide <=> ADP + 2,3,2'3'-Tetrakis(3-hydroxytetradecanoyl)-D-glucosaminyl-1,6-beta-D-glucosamine 1,4'-bisphosphate (R04657, EC 2.7.1.130). Catalysed by tetraacyldisaccharide 4'-kinase: C4F17_06410.
Step 7: 2,3,2'3'-Tetrakis(3-hydroxytetradecanoyl)-D-glucosaminyl-1,6-beta-D-glucosamine 1,4'-bisphosphate <=> 3-Deoxy-D-manno-octulosonyl-lipid IV(A). 2,3,2'3'-Tetrakis(3-hydroxytetradecanoyl)-D-glucosaminyl-1,6-beta-D-glucosamine 1,4'-bisphosphate + CMP-3-deoxy-D-manno-octulosonate <=> 3-Deoxy-D-manno-octulosonyl-lipid IV(A) + CMP (R04658, EC 2.4.99.12). Catalysed by 3-deoxy-D-manno-octulosonic-acid transferase: C4F17_10060.
Step 8: 3-Deoxy-D-manno-octulosonyl-lipid IV(A) <=> KDO2-lipid IVA. 3-Deoxy-D-manno-octulosonyl-lipid IV(A) + CMP-3-deoxy-D-manno-octulosonate <=> KDO2-lipid IVA + CMP (R05074, EC 2.4.99.13). Catalysed by 3-deoxy-D-manno-octulosonic-acid transferase: C4F17_10060.
Step 9: KDO2-lipid IVA <=> Lauroyl-KDO2-lipid IV(A). Dodecanoyl-[acyl-carrier protein] + KDO2-lipid IVA <=> Lauroyl-KDO2-lipid IV(A) + Acyl-carrier protein (R05146, EC 2.3.1.241). Catalysed by Kdo2-lipid IVA lauroyltransferase/acyltransferase: C4F17_13440, C4F17_13445.
Step 10: Lauroyl-KDO2-lipid IV(A) <=> KDO2-lipid A. Reaction R05075. No gene is listed for this step.

[Photorespiration (module M00532, partly present)]
Step 1: D-Ribulose 1,5-bisphosphate <=> 2-Phosphoglycolate + 3-Phospho-D-glycerate. Reaction R03140. No gene is listed for this step.
Step 2: 2-Phosphoglycolate <=> Glycolate. 2-Phosphoglycolate + H2O <=> Glycolate + Orthophosphate (R01334, EC 3.1.3.18). Catalysed by phosphoglycolate phosphatase: C4F17_11515, C4F17_15885.
Step 3: Glycolate + Oxygen <=> Glyoxylate + Hydrogen peroxide (R00475, EC 1.1.3.15). Catalysed by glycolate dehydrogenase FAD-linked subunit: C4F17_17715; glycolate dehydrogenase FAD-binding subunit: C4F17_17710; glycolate dehydrogenase iron-sulfur subunit: C4F17_17705.
Step 4: Hydrogen peroxide => Oxygen. 2 Hydrogen peroxide <=> Oxygen + 2 H2O (R00009, EC 1.11.1.6). Catalysed by catalase: C4F17_16200, C4F17_28850.
Step 5: From the product of step 3: Glyoxylate + L-Glutamate <=> 2-Oxoglutarate + Glycine. Glycine + 2-Oxoglutarate <=> Glyoxylate + L-Glutamate (R00372, EC 2.6.1.44, 2.6.1.-). Catalysed by alanine-glyoxylate transaminase / serine-glyoxylate transaminase / serine-pyruvate transaminase: C4F17_04690; 2-aminoadipate transaminase: C4F17_06755, C4F17_15500.
Alternative to step 5: Glyoxylate <=> Glycine. L-Alanine + Glyoxylate <=> Pyruvate + Glycine (R00369, EC 2.6.1.44, 2.6.1.-). Catalysed by alanine-glyoxylate transaminase / serine-glyoxylate transaminase / serine-pyruvate transaminase: C4F17_04690; 2-aminoadipate transaminase: C4F17_06755, C4F17_15500.
Step 6: Glycine <=> L-Serine. 5,10-Methylenetetrahydrofolate + Glycine + H2O <=> Tetrahydrofolate + L-Serine (R00945, EC 2.1.2.1). Catalysed by glycine hydroxymethyltransferase: glyA (C4F17_07645), C4F17_14535.
Step 7: L-Serine + Glyoxylate <=> Hydroxypyruvate + Glycine (R00588, EC 2.6.1.45). Catalysed by alanine-glyoxylate transaminase / serine-glyoxylate transaminase / serine-pyruvate transaminase: C4F17_04690.
Step 8: Hydroxypyruvate <=> D-Glycerate. D-Glycerate + NAD+ <=> Hydroxypyruvate + NADH + H+ (R01388, EC 1.1.1.81). Catalysed by glyoxylate/hydroxypyruvate/2-ketogluconate reductase: C4F17_00290; glyoxylate/hydroxypyruvate reductase: C4F17_01300, C4F17_22510, C4F17_28550. Alternatively: D-Glycerate + NADP+ <=> Hydroxypyruvate + NADPH + H+ (R01392, EC 1.1.1.79, 1.1.1.81). Catalysed by glyoxylate/hydroxypyruvate/2-ketogluconate reductase: C4F17_00290; glyoxylate/hydroxypyruvate reductase: C4F17_01300, C4F17_22510, C4F17_28550.
Step 9: D-Glycerate <=> 3-Phospho-D-glycerate. Reaction R01514. No gene is listed for this step.
Step 10: From the product of step 7: Glycine <=> Ammonia. Reaction R01221 (C4F17_01700, lpdA, gcvT, gcvH), as in step 4 of module M00621.

[Pimeloyl-ACP biosynthesis, BioC-BioH pathway, malonyl-ACP => pimeloyl-ACP (module M00572, partly present)]
Step 1: Malonyl-[acyl-carrier protein] <=> Malonyl-[acp] methyl ester. S-Adenosyl-L-methionine + Malonyl-[acyl-carrier protein] <=> S-Adenosyl-L-homocysteine + Malonyl-[acp] methyl ester (R09543, EC 2.1.1.197). Catalysed by malonyl-CoA O-methyltransferase: C4F17_23745.
Step 2: Malonyl-[acp] methyl ester <=> 3-Ketoglutaryl-[acp] methyl ester. Malonyl-[acp] methyl ester + Malonyl-[acyl-carrier protein] <=> 3-Ketoglutaryl-[acp] methyl ester + CO2 + Acyl-carrier protein (R10115, EC 2.3.1.179, 2.3.1.41). Catalysed by 3-oxoacyl-[acyl-carrier-protein] synthase I: C4F17_01215, C4F17_16020, C4F17_17490; 3-oxoacyl-[acyl-carrier-protein] synthase II: C4F17_00705, fabF, C4F17_18895.
Step 3: 3-Ketoglutaryl-[acp] methyl ester <=> 3-Hydroxyglutaryl-[acp] methyl ester. 3-Ketoglutaryl-[acp] methyl ester + NADPH + H+ <=> 3-Hydroxyglutaryl-[acp] methyl ester + NADP+ (R10116, EC 1.1.1.100). Catalysed by 3-oxoacyl-[acyl-carrier protein] reductase: C4F17_00055, C4F17_01065, C4F17_01415, C4F17_06205, C4F17_10845, C4F17_10895, fabG, C4F17_12700, C4F17_14140, C4F17_16940, C4F17_20535, C4F17_29765, C4F17_30735, C4F17_30810, C4F17_30830, C4F17_31300, C4F17_31315.
